One subsystem of Gut microbiome atlas model msp_0519, a genome-scale metabolic model of Prevotella sp. CAG:924 (metagenomic species pangenome msp_0519): 12 reactions.
The model file names no subsystems; reactions are grouped by the subsystem or pathway that their identifiers have in BiGG, VMH, KEGG or MetaCyc, so a group may be only a fragment of its pathway.

1. L-Tyrosine:2-oxoglutarate aminotransferase, EC 2.6.1.1, 2.6.1.1, 2.6.1.9, 2.6.1.5, 2.6.1.57, 2.6.1.9
   2-Oxoglutarate + L-Tyrosine ⇌ L-Glutamate + p-hydroxyphenylpyruvate  (cytosol)

2. Chorismate hydroxymutase, EC 5.4.4.2, 5.4.99.6
   Chorismate ⇌ Isochorismate  (cytosol)

3. 2-succinyl-5-enolpyruvyl-6-hydroxy-3-cyclohexene-1-carboxylate, EC 2.2.1.9
   2-Oxoglutarate + H+ + Isochorismate → CO2 + 2-Succinyl-5-enolpyruvyl-6-hydroxy-3-cyclohexene-1-carboxylate  (cytosol)

4. 2-succinyl-6-hydroxy-2,4-cyclohexadiene-1-carboxylate synthase, EC 4.2.99.20
   2-Succinyl-5-enolpyruvyl-6-hydroxy-3-cyclohexene-1-carboxylate → Pyruvate + SHCHC  (cytosol)

5. O-succinylbenzoate-CoA synthase, EC 4.2.1.-, 4.2.1.113
   SHCHC → H2O + Succinylbenzoate  (cytosol)

6. O-Succinylbenzoate:CoA ligase (AMP-forming), EC 6.2.1.26
   ATP + CoA + H+ + Succinylbenzoate → PPi + AMP + Succinylbenzoyl-CoA  (cytosol)

7. rxn05024, EC 4.1.3.36
   H+ + Succinylbenzoyl-CoA → H2O + 1,4-Dihydroxy-2-naphthoyl-CoA  (cytosol)

8. rxn05023, EC 3.1.2.-
   H2O + 1,4-Dihydroxy-2-naphthoyl-CoA → CoA + H+ + 1-4-Dihydroxy-2-naphthoate  (cytosol)

9. rxn04673, EC 2.5.1.-
   1-4-Dihydroxy-2-naphthoate + Phytyl diphosphate → CO2 + PPi + H+ + Demethylphylloquinone  (cytosol)

10. rxn04674, EC 2.1.1.-
   S-Adenosyl-L-methionine + Demethylphylloquinone → S-Adenosyl-homocysteine + H+ + Vitamin K1  (cytosol)

11. rxn03397, EC 2.1.1.-
   S-Adenosyl-L-methionine + 2-Octaprenyl-6-methoxy-1,4-benzoquinone → S-Adenosyl-homocysteine + H+ + 2-Octaprenyl-3-methyl-6-methoxy-1,4-benzoquinone  (cytosol)

12. s-adenosylmethione:2-demethylmenaquinol methyltransferase, EC 2.1.1.-
   S-Adenosyl-L-methionine + H+ + 2dmmq7 → S-Adenosyl-homocysteine + mql7  (cytosol)

Subsystem: Ubiquinone and other terpenoid-quinone biosynthesis